One subsystem of output_orthofinder_from_LF82 (PaulineGHG/aucomana), a genome-scale metabolic model of an organism or community that the file does not name: 6 reactions and 8 genes.

reaction | equation | compartment | EC | gene rule | PMID
enolase | 2-phospho-D-glycerate ⇌ H2O + phosphoenolpyruvate | cytosol | - | EC042_2978 | -
Pyruvate kinase II | H+ + phosphoenolpyruvate + ADP → pyruvate + ATP | cytosol | - | (EC042_2021) or (EC042_1843) | -
phosphoglycerate mutase gpmB | 2-phospho-D-glycerate ⇌ 3-phospho-D-glycerate | cytosol | - | EC042_4892 | -
Phosphoglycerate kinase | 3-phospho-D-glycerate + ATP ⇌ 3-phospho-D-glyceroyl phosphate + ADP | cytosol | - | EC042_3135 | -
glyceraldehyde-3-phosphate dehydrogenase c | D-glyceraldehyde 3-phosphate + phosphate + NAD+ ⇌ H+ + 3-phospho-D-glyceroyl phosphate + NADH | cytosol | - | (EC042_1547) or (EC042_1945) | -
Triosephosphate isomerase | D-glyceraldehyde 3-phosphate ⇌ glycerone phosphate | cytosol | - | EC042_4293 | -

Genes: EC042_2978, EC042_4892, EC042_1547, EC042_1945, EC042_2021, EC042_1843, EC042_3135, EC042_4293

Subsystem: glycerol degradation to butanol